KBase model GCF_000730385.1: Amino sugar and nucleotide sugar metabolism
Organism: Alteromonas australica
11 reactions and 12 genes.
The model file names no subsystems; reactions are grouped by the subsystem or pathway that their identifiers have in BiGG, VMH, KEGG or MetaCyc, so a group may be only a fragment of its pathway.

1. N-Acetyl-D-glucosamine-6-phosphate amidohydrolase (rxn01484_c0), EC 3.5.1.25
   H2O + N-Acetyl-D-glucosamine 6-phosphate <-> Acetate + D-Glucosamine phosphate  (cytosol)
   Genes: EP13_RS06995 and nagA [EP13_RS13740] and nagA [EP13_RS04155]

2. D-glucosamine-6-phosphate aminohydrolase (ketol isomerizing) (rxn00552_c0), EC 3.5.99.6
   H2O + D-Glucosamine phosphate -> NH3 + D-fructose-6-phosphate  (cytosol)
   Genes: nagB-II [EP13_RS13735]

3. D-Glucosamine 1-phosphate 1,6-phosphomutase (rxn01485_c0), EC 5.4.2.10
   D-Glucosamine1-phosphate <-> D-Glucosamine phosphate  (cytosol)
   Genes: glmM [EP13_RS08980]

4. phosphoenolpyruvate:N-acetyl-D-mannosamine C-(1-carboxyvinyl)transferase (phosphate-hydrolysing, 2-carboxy-2-oxoethyl-forming) (rxn01316_c0), EC 2.5.1.56, 4.1.3.19
   H2O + Phosphoenolpyruvate + N-Acetyl-D-mannosamine -> Phosphate + Neu5Ac  (cytosol)
   Genes: pseI [EP13_RS04965]

5. CTP:N-acetylneuraminate cytidylyltransferase (rxn00827_c0), EC 2.7.7.43
   CTP + Neu5Ac -> PPi + H+ + CMP-N-acetylneuraminate  (cytosol)
   Genes: pseF [EP13_RS04960]

6. UDP-N-acetylmuramate:NADP+ oxidoreductase (rxn02285_c0), EC 1.1.1.158, 1.3.1.98
   NADP + UDP-MurNAc <-> NADPH + H+ + UDP-N-acetylglucosamine enolpyruvate  (cytosol)
   Genes: murB [EP13_RS07945]

7. Phosphoenolpyruvate:UDP-N-acetyl-D-glucosamine 1-carboxyvinyl-transferase (rxn00461_c0), EC 2.5.1.7
   UDP-N-acetylglucosamine + Phosphoenolpyruvate <-> Phosphate + UDP-N-acetylglucosamine enolpyruvate  (cytosol)
   Genes: murA [EP13_RS03805] and EP13_RS07940

8. chitobiose N-acetylglucosaminohydrolase (rxn00016_c0), EC 3.2.1.52
   H2O + Chitobiose -> 2 N-Acetyl-D-glucosamine  (cytosol)
   Genes: EP13_RS02595

9. Acetyl-CoA:D-glucosamine-1-phosphate N-acetyltransferase (rxn03638_c0), EC 2.3.1.157
   Acetyl-CoA + D-Glucosamine1-phosphate -> CoA + H+ + N-Acetyl-D-glucosamine1-phosphate  (cytosol)
   Genes: glmU [EP13_RS17795]

10. UTP:N-acetyl-alpha-D-glucosamine-1-phosphate uridylyltransferase (rxn00293_c0), EC 2.7.7.23
   UTP + N-Acetyl-D-glucosamine1-phosphate <-> PPi + UDP-N-acetylglucosamine  (cytosol)
   Genes: glmU [EP13_RS17795]

11. UDP-N-acetyl-D-glucosamine 4-epimerase (rxn00295_c0), EC 5.1.3.2, 5.1.3.7
   UDP-N-acetylglucosamine <-> UDP-N-acetyl-D-galactosamine  (cytosol)
   Genes: galE [EP13_RS04490]

Genes: pseF, galE, EP13_RS06995, nagA, pseI, nagB-II, murB, murA, EP13_RS07940, EP13_RS02595, glmU, glmM